One subsystem of bsubtilis (hollowjellyfish0405/GEM-Analysis-gapseq-AlphaGEM-Zebrafish), a genome-scale metabolic model of an organism or community that the file does not name: 15 reactions and 2 genes.

- H2O + CELB => 2 beta-D-Glucose in the cytosol. cellobiose glucohydrolase (EC 3.2.1.21), encoded by sp_O05508_O05508 or sp_P42403_P42403.
- H2O + CELB => 2 D-Glucose in the cytosol. cellobiose glucohydrolase (EC 3.2.1.21), encoded by sp_O05508_O05508 or sp_P42403_P42403.
- H2O + alpha-Methyl-D-glucoside <=> D-Glucose + Methanol in the cytosol. beta-glucosidase (methyl-alpha-D-glucoside) (EC 3.2.1.21), encoded by sp_O05508_O05508 or sp_P42403_P42403.
- H2O + beta-Methylglucoside <=> D-Glucose + Methanol in the cytosol. beta-glucosidase (EC 3.2.1.21), encoded by sp_O05508_O05508 or sp_P42403_P42403.
- H2O + beta-D-Glucosyl-2-coumarinate => D-Glucose + 2-Coumarinate in the cytosol. beta-D-Glucosyl-2-coumarinate glucohydrolase (EC 3.2.1.21), encoded by sp_O05508_O05508 or sp_P42403_P42403.
- H2O + D-Glucoside => D-Glucose + ROH in the cytosol. D-Glucoside glucohydrolase (EC 3.2.1.21), encoded by sp_O05508_O05508 or sp_P42403_P42403.
- H2O + Cyanoglycoside => D-Glucose + Cyanohydrin in the cytosol. Cyanoglycoside glucohydrolase (EC 3.2.1.21), encoded by sp_O05508_O05508 or sp_P42403_P42403.
- H2O + beta-Cellobiose => 2 beta-D-Glucose in the cytosol. cellobiose glucohydrolase (EC 3.2.1.21), encoded by sp_O05508_O05508 or sp_P42403_P42403.
- H2O + alpha-Cellobiose => 2 ALPHA-D-GLUCOSE in the cytosol. cellobiose glucohydrolase (EC 3.2.1.21), encoded by sp_O05508_O05508 or sp_P42403_P42403.
- H2O + Cyanoglycoside => beta-D-Glucose + Cyanohydrin in the cytosol. Cyanoglycoside glucohydrolase (EC 3.2.1.21), encoded by sp_O05508_O05508 or sp_P42403_P42403.
- H2O + Cyanoglycoside => Cyanohydrin + ALPHA-D-GLUCOSE in the cytosol. Cyanoglycoside glucohydrolase (EC 3.2.1.21), encoded by sp_O05508_O05508 or sp_P42403_P42403.
- H2O + beta-D-Glucosyl-2-coumarinate => beta-D-Glucose + 2-Coumarinate in the cytosol. beta-D-Glucosyl-2-coumarinate glucohydrolase (EC 3.2.1.21), encoded by sp_O05508_O05508 or sp_P42403_P42403.
- H2O + beta-D-Glucosyl-2-coumarinate => 2-Coumarinate + ALPHA-D-GLUCOSE in the cytosol. beta-D-Glucosyl-2-coumarinate glucohydrolase (EC 3.2.1.21), encoded by sp_O05508_O05508 or sp_P42403_P42403.
- H2O + Cellulose => beta-D-Glucose in the cytosol. 1,4-beta-D-Glucan glucohydrolase (EC 3.2.1.21), encoded by sp_O05508_O05508 or sp_P42403_P42403.
- 499 H2O + Cellulose-e0 => 500 D-Glucose in the extracellular space. Extracellular cellulose degradation (EC 3.2.1.21), encoded by sp_O05508_O05508 or sp_P42403_P42403.

Genes: sp_O05508_O05508, sp_P42403_P42403

Subsystem: coumarin biosynthesis (via 2-coumarate)